Pathway: Selenocompound metabolism - Alteromonas sp. I4
KEGG pathway alto00450
Organism: Alteromonas sp. I4 (Prokaryotes > Bacteria > other Gammaproteobacteria > Alteromonas)
The steps and any description are KEGG's general ones. This genome's genes are matched to them by orthology.
Only part of this genome's gene assignments is listed here.
Class: Metabolism > Metabolism of other amino acids

[Reactions]
L-Selenocysteine => L-Alanine + Hydrogen selenide. L-Selenocysteine + Reduced acceptor <=> Hydrogen selenide + L-Alanine + Acceptor (R03599, EC 4.4.1.16). Catalysed by cysteine desulfurase / selenocysteine lyase: AltI4_11940.
Selenate => Adenylyl selenate. ATP + Selenate <=> Diphosphate + Adenylyl selenate (R04929, EC 2.7.7.4). Catalysed by sulfate adenylyltransferase subunit 2: cysD (AltI4_28450).
L-Selenocystathionine => Selenohomocysteine. L-Selenocystathionine + H2O <=> Selenohomocysteine + Ammonia + Pyruvate (R04941, EC 4.4.1.13). Catalysed by cysteine-S-conjugate beta-lyase: AltI4_09310.
L-Selenomethionine => Selenomethionyl-tRNA(Met). ATP + L-Selenomethionine + tRNA(Met) <=> AMP + Diphosphate + Selenomethionyl-tRNA(Met) (R04773, EC 6.1.1.10). Catalysed by methionyl-tRNA synthetase: metG (AltI4_16800).
